# Carbapenem biosynthesis - Arthrobacter sp. YN
KEGG pathway arn00332
Organism: Arthrobacter sp. YN (Prokaryotes > Bacteria > Actinomycetota > Arthrobacter)
Genes are placed on KEGG's reference pathway by orthology. The organism may not use every step.
Only part of this genome's gene assignments is listed here.
Class: Metabolism > Biosynthesis of other secondary metabolites

Reactions
* L-Glutamate => L-Glutamyl 5-phosphate. ATP + L-Glutamate <=> ADP + L-Glutamyl 5-phosphate (R00239, EC 2.7.2.11). Catalysed by glutamate 5-kinase: CGK93_13615.
* L-Glutamyl 5-phosphate => L-Glutamate 5-semialdehyde. L-Glutamate 5-semialdehyde + Orthophosphate + NADP+ <=> L-Glutamyl 5-phosphate + NADPH + H+ (R03313, EC 1.2.1.41). Catalysed by glutamate-5-semialdehyde dehydrogenase: CGK93_13610.
